AGORA2 Enterococcus faecium EnGen0314: Miscellaneous
Organism: Enterococcus faecium EnGen0314
12 reactions and 25 genes.

1. Amide hydrolase
   Amide + H2O <=> R total + Ammonium  (cytosol)
   Genes: UKE_RS10595 or (bsh [WP_002301623.1] or WP_002303934.1 or UKE_RS11740 or UKE_RS11375)

2. D-Glyceraldehyde 3-phosphate phosphatase
   L-arginine + Glyceraldehyde 3-phosphate <=> H+ + L-N2-(2-Carboxyethyl)arginine + phosphate  (cytosol)
   Genes: UKE_RS10685 or UKE_RS16475 or E6A31_RS03120 [WP_002294056.1] or WP_002289003.1

3. Carboxylic Acid Dissociation, EC 4.2.1.1
   CO2 + H2O <=> H+ + Bicarbonate  (cytosol)
   Genes: WP_002288887.1

4. Peptidylproline Cis-Trans-Isomerase, EC 5.2.1.8
   Peptidylproline-(Omega=0) <=> Peptidylproline-(Omega=180)  (cytosol)
   Genes: WP_002322470.1

5. alcohol:NAD+ oxidoreductase
   2-Hydroxymethylnaphthalene + NAD+ <=> 2-Naphthaldehyde + H+ + NADH  (cytosol)
   Genes: E6A31_RS13330 [WP_002288131.1] or E6A31_RS02965 [WP_002287048.1] or WP_002303106.1 or UKE_RS18035 or WP_002287572.1 or UKE_RS05030 or E6A31_RS00955 [WP_002294206.1] or E6A31_RS07065 [WP_002321677.1]

6. alcohol:NAD+ oxidoreductase
   1-Hydroxymethylnaphthalene + NAD+ <=> 1-Naphthaldehyde + H+ + NADH  (cytosol)
   Genes: E6A31_RS02965 [WP_002287048.1] or E6A31_RS13330 [WP_002288131.1] or E6A31_RS07065 [WP_002321677.1] or WP_002287572.1 or E6A31_RS00955 [WP_002294206.1] or UKE_RS05030 or UKE_RS18035 or WP_002303106.1

7. primary_alcohol:NAD+ oxidoreductase
   Primary alcohol + NAD+ <=> Aldehyde + H+ + NADH  (cytosol)
   Genes: WP_002287572.1 or UKE_RS05030 or E6A31_RS00955 [WP_002294206.1] or E6A31_RS07065 [WP_002321677.1] or WP_002303106.1 or UKE_RS18035 or E6A31_RS13330 [WP_002288131.1] or E6A31_RS02965 [WP_002287048.1]

8. [Acetyl-CoA carboxylase] phosphate phosphohydrolase
   [Acetyl-CoA carboxylase] phosphate + H2O <=> [Acetyl-CoA carboxylase] + H+ + phosphate  (cytosol)
   Genes: WP_002294249.1

9. Peroxidase (Multiple Substrates), EC 1.11.1.21, 1.11.1.6, 1.11.1.7
   Hydrogen peroxide + methanol => formaldehyde + 2 H2O  (cytosol)
   Genes: UKE_RS17360

10. Secondary_alcohol:NAD+ oxidoreductase
   Secondary alcohol + NAD+ <=> H+ + Ketone + NADH  (cytosol)
   Genes: E6A31_RS13330 [WP_002288131.1] or E6A31_RS02965 [WP_002287048.1] or WP_002303106.1 or UKE_RS18035 or WP_002287572.1 or UKE_RS05030 or E6A31_RS00955 [WP_002294206.1] or E6A31_RS07065 [WP_002321677.1]

11. CTP:D-Tagatose 6-Phosphate 1-Phosphotransferase
   D-tagatofuranose 6-phosphate(2-) + CTP <=> D-tagatofuranose 1,6-bisphosphate(4-) + CDP + H+  (cytosol)
   Genes: UKE_RS05100 or E6A31_RS02690 [WP_002293834.1] or UKE_RS06210 or UKE_RS16905

12. ITP:D-Tagatose 6-Phosphate 1-Phosphotransferase
   D-tagatofuranose 6-phosphate(2-) + ITP(3-) <=> D-tagatofuranose 1,6-bisphosphate(4-) + H+ + IDP(3-)  (cytosol)
   Genes: UKE_RS16905 or UKE_RS06210 or E6A31_RS02690 [WP_002293834.1] or UKE_RS05100

Genes: UKE_RS10595, bsh, WP_002303934.1, UKE_RS11740, UKE_RS11375, UKE_RS10685, UKE_RS16475, E6A31_RS03120, WP_002289003.1, WP_002288887.1, WP_002322470.1, E6A31_RS13330, E6A31_RS02965, WP_002303106.1, UKE_RS18035, WP_002287572.1, UKE_RS05030, E6A31_RS00955, E6A31_RS07065, WP_002294249.1, UKE_RS17360, UKE_RS05100, E6A31_RS02690, UKE_RS06210, UKE_RS16905